Amino sugar and nucleotide sugar metabolism in Saccharomyces cerevisiae S288C
Subsystem of The Consensus Genome-Scale Metabolic Model of Yeast (hongzhonglu/digital_cell_course), a genome-scale metabolic model of Saccharomyces cerevisiae S288C. It holds 6 reactions and 8 genes.

reaction | equation | compartment | EC | gene rule | PMID
r_0465: glucosamine-6-phosphate deaminase | alpha-D-glucosamine 6-phosphate + H2O => ammonium + D-fructose 6-phosphate | cytoplasm | - | - | 369615
r_0760: N-acetylglucosamine-6-phosphate synthase | acetyl-CoA + alpha-D-glucosamine 6-phosphate => CoA + H+ + N-acetyl-D-glucosamine 6-phosphate | cytoplasm | 2.3.1.4 | GNA1 [YFL017C] | 9867860
r_1069: UDP-N-acetylglucosamine diphosphorylase | H+ + N-acetyl-alpha-D-glucosamine 1-phosphate + UTP <=> diphosphate + UDP-N-acetyl-alpha-D-glucosamine | cytoplasm | 2.7.7.23 | QRI1 [YDL103C] | 16408321
r_0272: chitin synthase | UDP-N-acetyl-alpha-D-glucosamine => chitin + H+ + UDP | cytoplasm | 2.4.1.16 | CHS3 [YBR023C] or CHS2 [YBR038W] or CHS1 [YNL192W] | 16408321
r_4196: NADH:ferricytochrome-b5 oxidoreductase | NADH + 2 Ferricytochrome b5 <=> H+ + NAD + 2 Ferrocytochrome b5 | endoplasmic reticulum membrane | 1.6.2.2 | CBR1 [YIL043C] or PGA3 [YML125C] | -
r_4197: NADH-cytochrome b5 reductase 1 (EC 1.6.2.2) (Microsomal cytochrome b reductase) (P35) | NADH + 2 Ferricytochrome b5 <=> H+ + NAD + 2 Ferrocytochrome b5 | mitochondrion | 1.6.2.2 | CBR1 [YIL043C] or MCR1 [YKL150W] or PGA3 [YML125C] | -

Genes: CHS3, CHS2, CHS1, GNA1, QRI1, CBR1, PGA3, MCR1